One subsystem of EMBL GEMs Capnocytophaga granulosa ATCC 51502, a genome-scale metabolic model of Capnocytophaga granulosa ATCC 51502: 97 reactions and 81 genes.
The model file names no subsystems; reactions are grouped by the subsystem or pathway that their identifiers have in BiGG, VMH, KEGG or MetaCyc, so a group may be only a fragment of its pathway.

- Chorismate + L-Glutamine → 4-amino-4-deoxychorismate + L-Glutamate in the cytosol. 4-amino-4-deoxychorismate synthase (EC 2.6.1.85), encoded by DY242_RS08940.
- 4-amino-4-deoxychorismate → 4-Aminobenzoate + H+ + Pyruvate in the cytosol. 4-aminobenzoate synthase (EC 4.1.3.38), encoded by mltG or DY242_RS08940.
- 4-Aminobenzoate + 6-hydroxymethyl-dihydropterin pyrophosphate → Dihydropteroate + Diphosphate in the cytosol. Dihydropteroate synthase (EC 2.5.1.15), encoded by folP.
- ATP + Dihydropteroate + L-Glutamate → ADP + 7,8-Dihydrofolate + H+ + Phosphate in the cytosol. Dihydrofolate synthase (EC 6.3.2.17), encoded by folP or DY242_RS06485.
- 7,8-Dihydrofolate + H+ + NADPH ⇌ NADP+ + 5,6,7,8-Tetrahydrofolate in the cytosol. Dihydrofolate reductase (EC 1.5.1.3), encoded by DY242_RS07280.
- Glyceraldehyde 3-phosphate + H+ + Pyruvate → CO2 + 1-deoxy-D-xylulose 5-phosphate in the cytosol. 1-deoxy-D-xylulose 5-phosphate synthase (EC 2.2.1.7), encoded by DY242_RS01745.
- 1-deoxy-D-xylulose 5-phosphate + NAD+ + O-Phospho-4-hydroxy-L-threonine → CO2 + H+ + 2 H2O + NADH + Pyridoxine 5'-phosphate + Phosphate in the cytosol. Pyridoxine 5'-phosphate synthase, encoded by pdxA or (DY242_RS05135 and pdxA).
- O2 + Pyridoxine 5'-phosphate → Hydrogen peroxide + Pyridoxal 5'-phosphate in the cytosol. Pyridoxine 5'-phosphate oxidase (EC 1.4.3.5), encoded by pdxH.
- D-Alanine + Pyridoxal 5'-phosphate → Pyridoxamine 5'-phosphate + Pyruvate in the cytosol. D-alanine transaminase, encoded by glyA.
- H2O + Pyridoxamine 5'-phosphate → Phosphate + Pyridoxamine in the cytosol. Hypothetical enyme (EC 3.1.3.74), no gene assigned.
- H2O + O2 + Pyridoxamine 5'-phosphate → Hydrogen peroxide + Ammonium + Pyridoxal 5'-phosphate in the cytosol. Pyridoxamine 5'-phosphate oxidase (EC 1.4.3.5), encoded by pdxH.
- L-Alanine + Pyridoxal 5'-phosphate → Pyridoxamine 5'-phosphate + Pyruvate in the cytosol. Alanine transaminase, encoded by glyA.
- H2O + Pyridoxal 5'-phosphate → Phosphate + Pyridoxal in the cytosol. Pyridoxal 5-phosphate phosphatase (EC 3.1.3.74), encoded by DY242_RS10115.
- ATP + Pyridoxal → ADP + H+ + Pyridoxal 5'-phosphate in the cytosol. Pyridoxal kinase (EC 2.7.1.35), no gene assigned.
- H2O + Pyridoxine 5'-phosphate → Phosphate + Pyridoxine in the cytosol. Pyridoxine 5-phosphate phosphatase (EC 3.1.3.74), encoded by DY242_RS10115.
- ATP + L-Glutamate + TRNA (Glu) → AMP + L-Glutamyl-tRNA(Glu) + Diphosphate in the cytosol. Glutamyl-tRNA synthetase (EC 6.1.1.24), encoded by gltX.
- L-Glutamyl-tRNA(Glu) + H+ + NADPH → L-Glutamate 1-semialdehyde + NADP+ + TRNA (Glu) in the cytosol. Glutamyl-tRNA reductase (EC 1.2.1.70), encoded by hemA.
- L-Glutamate 1-semialdehyde ⇌ 5-Amino-4-oxopentanoate in the cytosol. Glutamate-1-semialdehyde aminotransferase (EC 5.4.3.8), encoded by hemL.
- 2 5-Amino-4-oxopentanoate → H+ + 2 H2O + Porphobilinogen in the cytosol. Porphobilinogen synthase (EC 4.2.1.24), encoded by hemB.
- H2O + 4 Porphobilinogen → Hydroxymethylbilane + 4 Ammonium in the cytosol. Hydroxymethylbilane synthase (EC 4.3.1.8), encoded by hemC.
- Hydroxymethylbilane → H2O + Uroporphyrinogen III in the cytosol. Uroporphyrinogen-III synthase (EC 4.2.1.75), no gene assigned.
- 4 H+ + Uroporphyrinogen III → 4 CO2 + Coproporphyrinogen III in the cytosol. Uroporphyrinogen decarboxylase (uroporphyrinogen III) (EC 4.1.1.37), encoded by hemE.
- Coproporphyrinogen III + 2 H+ + O2 → 2 CO2 + 2 H2O + Protoporphyrinogen IX in the cytosol. Coproporphyrinogen oxidase (O2 required) (EC 1.3.3.3), encoded by hemW.
- 1.5 O2 + Protoporphyrinogen IX → 3 H2O + Protoporphyrin in the cytosol. Protoporphyrinogen oxidase (aerobic) (EC 1.3.3.4), encoded by DY242_RS02850 or prmC.
- Fe2+ + Protoporphyrin → 2 H+ + Protoheme in the cytosol. Ferrochelatase (EC 4.99.1.1), encoded by hemH.
- 2 S-Adenosyl-L-methionine + Coproporphyrinogen III → 2 CO2 + 2 5'-Deoxyadenosine + 2 L-Methionine + Protoporphyrinogen IX in the cytosol. Oxygen Independent coproporphyrinogen-III oxidase (EC 1.3.99.22), encoded by hemN.
- 5'-Deoxyadenosine + H2O → 5'-deoxyribose + Adenine in the cytosol. 5'-deoxyadenosine nuclosidase, encoded by DY242_RS01470.
- L-Glutamate + 2-Oxo-3-hydroxy-4-phosphobutanoate ⇌ 2-Oxoglutarate + O-Phospho-4-hydroxy-L-threonine in the cytosol. O-Phospho-4-hydroxy-L-threonine:2-oxoglutarate aminotransferase (EC 2.6.1.52), encoded by serC.
- H2O + O-Phospho-4-hydroxy-L-threonine → 4-Hydroxy-L-threonine + Phosphate in the cytosol. 4-Hydroxy-L-threonine synthase (EC 4.2.3.1), encoded by thrC.
- 4-Hydroxy-L-threonine + ATP → ADP + H+ + O-Phospho-4-hydroxy-L-threonine in the cytosol. 4-Hydroxy-L-threonine kinase (EC 2.7.1), encoded by DY242_RS09725.
- L-Aspartate + H+ → Beta-Alanine + CO2 in the cytosol. Aspartate 1-decarboxylase (EC 4.1.1.15), encoded by panD.
- Beta-Alanine + ATP + (R)-Pantoate → AMP + H+ + (R)-Pantothenate + Diphosphate in the cytosol. Pantothenate synthase (EC 6.3.2.1), encoded by panC.
- ATP + (R)-Pantothenate → D-4'-Phosphopantothenate + ADP + H+ in the cytosol. Pantothenate kinase (EC 2.7.1.33), encoded by udk or DY242_RS09395.
- D-4'-Phosphopantothenate + CTP + L-Cysteine → N-((R)-4-Phosphopantothenoyl)-L-cysteine + CMP + H+ + Diphosphate in the cytosol. Phosphopantothenate-cysteine ligase (EC 6.3.2.5), encoded by coaBC.
- N-((R)-4-Phosphopantothenoyl)-L-cysteine + H+ → CO2 + Pantetheine 4'-phosphate in the cytosol. Phosphopantothenoylcysteine decarboxylase (EC 4.1.1.36), encoded by coaBC.
- ATP + H+ + Pantetheine 4'-phosphate → Dephospho-CoA + Diphosphate in the cytosol. Pantetheine-phosphate adenylyltransferase (EC 2.7.7.3), encoded by coaD.
- ATP + Dephospho-CoA → ADP + CoA + H+ in the cytosol. Dephospho-CoA kinase (EC 2.7.1.24), encoded by coaE.
- L-Cysteine + Dethiobiotin → L-Alanine + Biotin + 2 H+ in the cytosol. Biotin synthase (ala-L producing), encoded by bioB.
- Dethiobiotin + 2 Sulfur ⇌ Biotin + Hydrogen sulfide in the cytosol. Biotin synthase (EC 2.8.1.6), no gene assigned.
- S-Adenosyl-L-methionine + Dethiobiotin + Sulfur → Biotin + 5'-Deoxyadenosine + H+ + L-Methionine in the cytosol. Biotin synthase (EC 2.8.1.6), encoded by bioB.
- D-Ribulose 5-phosphate → 3,4-dihydroxy-2-butanone 4-phosphate + Formate + H+ in the cytosol. 3,4-Dihydroxy-2-butanone-4-phosphate synthase (EC 4.1.99.12), encoded by ribB.
- 4-(1-D-Ribitylamino)-5-aminouracil + 3,4-dihydroxy-2-butanone 4-phosphate → 6,7-Dimethyl-8-(1-D-ribityl)lumazine + 2 H2O + Phosphate in the cytosol. Riboflavin synthase (EC 2.5.1.78), encoded by ribH or DY242_RS07915 or (ribH and DY242_RS07915).
- 2 6,7-Dimethyl-8-(1-D-ribityl)lumazine → 4-(1-D-Ribitylamino)-5-aminouracil + Riboflavin in the cytosol. Riboflavin synthase (EC 2.5.1.9), encoded by ribH or (ribH and DY242_RS07915).
- ATP + Riboflavin → ADP + FMN + H+ in the cytosol. Riboflavin kinase (EC 2.7.1.26), encoded by DY242_RS03460.
- ATP + FMN + H+ → FAD + Diphosphate in the cytosol. FMN adenylyltransferase (EC 2.7.7.2), encoded by DY242_RS03460.
- D-Erythrose 4-phosphate + H2O + NAD+ ⇌ 4-Phospho-D-erythronate + 2 H+ + NADH in the cytosol. Erythrose 4-phosphate dehydrogenase (EC 1.2.1.72), encoded by gap.
- 4-Phospho-D-erythronate + NAD+ ⇌ H+ + NADH + 2-Oxo-3-hydroxy-4-phosphobutanoate in the cytosol. Erythronate 4-phosphate (4per) dehydrogenase (EC 1.1.1.290), encoded by DY242_RS03055.
- ATP + GDP → AMP + H+ + Guanosine 3',5'-bis(diphosphate) in the cytosol. GDP diphosphokinase (EC 2.7.6.5), encoded by DY242_RS09070.
- H2O + Guanosine 3',5'-bis(diphosphate) → GDP + Diphosphate in the cytosol. Guanosine-3',5'-bis(diphosphate) 3'-diphosphatase (EC 3.1.7.2), encoded by mazG.
- Oxidized glutathione + H+ + NADPH ⇌ 2 Reduced glutathione + NADP+ in the cytosol. Glutathione oxidoreductase (EC 1.8.1.7), no gene assigned.
- Reduced glutathione + H2O → Cys-Gly + L-Glutamate in the periplasm. Glutathione hydralase (periplasmic) (EC 3.4.19, 3.4.19.13), encoded by ggt.
- GTP + H2O → 2-Amino-4-hydroxy-6-(erythro-1,2,3-trihydroxypropyl)dihydropteridine triphosphate + Formate + H+ in the cytosol. GTP cyclohydrolase I (EC 3.5.4.16), encoded by folE.
- 2-Amino-4-hydroxy-6-(erythro-1,2,3-trihydroxypropyl)dihydropteridine triphosphate + H2O → Dihydroneopterin monophosphate + H+ + Diphosphate in the cytosol. Dihydroneopterin triphosphate pyrophosphatase (EC 3.6.1.67), encoded by DY242_RS07055 or DY242_RS03330 or recQ or DY242_RS00515.
- Dihydroneopterin monophosphate + H2O → Dihydroneopterin + Phosphate in the cytosol. Dihydroneopterin monophosphate dephosphorylase (EC 3.6.1.-), encoded by DY242_RS03330 or recQ or DY242_RS00515.
- Dihydroneopterin ⇌ 6-hydroxymethyl dihydropterin + Glycolaldehyde in the cytosol. Dihydroneopterin aldolase reversible (EC 4.1.2.25), encoded by fsa or folB.
- 6-hydroxymethyl dihydropterin + ATP → 6-hydroxymethyl-dihydropterin pyrophosphate + AMP + H+ in the cytosol. 6-hydroxymethyl-dihydropterin pyrophosphokinase (EC 2.7.6.3), no gene assigned.
- GTP + 3 H2O → 2,5-Diamino-6-(ribosylamino)-4-(3H)-pyrimidinone 5'-phosphate + Formate + 2 H+ + Diphosphate in the cytosol. GTP cyclohydrolase II (25drapp) (EC 3.5.4.25), encoded by ribB.
- 2,5-Diamino-6-(ribosylamino)-4-(3H)-pyrimidinone 5'-phosphate + H+ + H2O → 5-Amino-6-(5'-phosphoribosylamino)uracil + Ammonium in the cytosol. Diaminohydroxyphosphoribosylaminopryrimidine deaminase (25drapp) (EC 3.5.4.26), encoded by WP_016419425.1.
- 5-Amino-6-(5'-phosphoribosylamino)uracil + H+ + NADPH → 5-Amino-6-(5'-phosphoribitylamino)uracil + NADP+ in the cytosol. 5-amino-6-(5-phosphoribosylamino)uracil reductase (EC 1.1.1.193), encoded by WP_016419425.1 or (ribH and DY242_RS07915).
- 5-Amino-6-(5'-phosphoribitylamino)uracil + H2O → 4-(1-D-Ribitylamino)-5-aminouracil + Phosphate in the cytosol. Pyrimidine phosphatase (EC 3.1.3.-), encoded by ribH and DY242_RS07915.
- ATP + GTP → AMP + Guanosine 3'-diphosphate 5'-triphosphate + H+ in the cytosol. GTP diphosphokinase (EC 2.7.6.5), encoded by DY242_RS09070.
- Guanosine 3'-diphosphate 5'-triphosphate + H2O → GTP + Diphosphate in the cytosol. Guanosine 3'-diphosphate 5'-triphosphate 3'-diphosphatase (EC 3.1.7.2), encoded by mazG.
- Chorismate ⇌ Isochorismate in the cytosol. Isochorismate synthase (EC 5.4.4.2), encoded by DY242_RS00475.
- Isopentenyl diphosphate ⇌ Dimethylallyl diphosphate in the cytosol. Isopentenyl-diphosphate D-isomerase (EC 5.3.3.2), encoded by idi.
- Dimethylallyl diphosphate + Isopentenyl diphosphate → Geranyl diphosphate + Diphosphate in the cytosol. Dimethylallyltranstransferase (EC 2.5.1.1), encoded by WP_009641167.1 or DY242_RS07730.
- Geranyl diphosphate + Isopentenyl diphosphate → Farnesyl diphosphate + Diphosphate in the cytosol. Geranyltranstransferase (EC 2.5.1.10), encoded by WP_009641167.1 or DY242_RS07730.
- Farnesyl diphosphate + 5 Isopentenyl diphosphate → All-trans-Octaprenyl diphosphate + 5 Diphosphate in the cytosol. Octaprenyl pyrophosphate synthase (EC 2.5.1.90), encoded by WP_009641167.1.
- 1,4-Dihydroxy-2-naphthoate + All-trans-Octaprenyl diphosphate → 2-Demethylmenaquinone 8 + CO2 + H+ + Diphosphate in the cytosol. 1,4-dihydroxy-2-naphthoate octaprenyltransferase, encoded by menA.
- 1,4-Dihydroxy-2-naphthoate + H+ + All-trans-Octaprenyl diphosphate → 2-Demethylmenaquinol 8 + CO2 + Diphosphate in the cytosol. 1,4-dihydroxy-2-naphthoate octaprenyltransferase (EC 2.5.1.74), encoded by menA.
- 2-Demethylmenaquinol 8 + S-Adenosyl-L-methionine → S-Adenosyl-L-homocysteine + H+ + Menaquinol 8 in the cytosol. S-adenosylmethione:2-demthylmenaquinole methyltransferase (menaquinone 8) (EC 2.1.1.163), encoded by ubiE or DY242_RS05875.
- Farnesyl diphosphate + 8 Isopentenyl diphosphate → 8 Diphosphate + Undecaprenyl diphosphate in the cytosol. Undecaprenyl diphosphate synthase (EC 2.5.1, 2.5.1.31, 2.5.1.), encoded by DY242_RS05155.
- H+ + Octanoyl-ACP (n-C8:0ACP) → Acyl carrier protein + Octanoate (protein bound) in the cytosol. Lipoyl(octanoyl) transferase, encoded by lipB.
- [4Fe-4S] iron-sulfur cluster + 2 S-Adenosyl-L-methionine + H+ + NAD+ + Octanoate (protein bound) → [2Fe-2S] iron-sulfur cluster + 2 5'-Deoxyadenosine + 2 Fe2+ + Lipoate (protein bound) + 2 L-Methionine + NADH in the cytosol. Lipoate synthase, encoded by lipA.
- [2Fe-2S] iron-sulfur cluster + S-Adenosyl-L-methionine + Dethiobiotin → [2Fe-1S] desulfurated iron-sulfur cluster + Biotin + 5'-Deoxyadenosine + H+ + L-Methionine in the cytosol. Biotin synthase, encoded by bioB.
- [2Fe-1S] desulfurated iron-sulfur cluster + IscS with bound sulfur + IscU scaffold protein → 4 H+ + IscS sulfur acceptor protein + IscU with bound [2Fe-2S] cluster in the cytosol. ISC [2Fe-2S] regeneration, no gene assigned.
- L-Cysteine + IscS sulfur acceptor protein → L-Alanine + IscS with bound sulfur in the cytosol. ISC Cysteine desulfuration, encoded by DY242_RS06765.
- 4 H+ + IscU with bound [2Fe-2S] cluster → [2Fe-2S] iron-sulfur cluster + IscU scaffold protein in the cytosol. ISC [2Fe-2S] Transfer, no gene assigned.
- [2Fe-1S] desulfurated iron-sulfur cluster + ATP + H2O + SufBCD scaffold complex + SufSE with bound sulfur → ADP + 5 H+ + Phosphate + SufBCD with bound [2Fe-2S] cluster + SufSE sulfur acceptor complex in the cytosol. SUF [2Fe-2S] regeneration, encoded by sufB and sufD and sufC and DY242_RS07075 and DY242_RS00100.
- ATP + FADH2 + 2 Fe2+ + H2O + SufBCD with bound [2Fe-2S] cluster + 2 SufSE with bound sulfur → ADP + FAD + 7 H+ + Phosphate + SufBCD with two bound [2Fe-2S] clusters + 2 SufSE sulfur acceptor complex in the cytosol. SUF [2Fe-2S] Synthesis II, no gene assigned.
- FADH2 + 2 H+ + SufBCD with two bound [2Fe-2S] clusters → FAD + SufBCD with bound [4Fe-4S] cluster in the cytosol. SUF [4Fe-4S] Reduction, encoded by sufB and sufD and sufC.
- 4 H+ + SufBCD with bound [4Fe-4S] cluster → [4Fe-4S] iron-sulfur cluster + SufBCD scaffold complex in the cytosol. SUF [4Fe-4S] Transfer, no gene assigned.
- 2 [4Fe-4S] iron-sulfur cluster + 2 H+ + Hydrogen peroxide → 2 [3Fe-4S] damaged iron-sulfur cluster + 2 Fe3+ + 2 H2O in the cytosol. Iron-sulfur cluster damage (peroxide, spontaneous), spontaneous (no gene).
- [3Fe-4S] damaged iron-sulfur cluster + Fe2+ → [4Fe-4S] iron-sulfur cluster in the cytosol. Iron-sulfur cluster repair, encoded by ric.
- L-Cysteine + SufSE sulfur acceptor complex → L-Alanine + SufSE with bound sulfur in the cytosol. SUF Cysteine desulfuration, encoded by DY242_RS07075 and DY242_RS00100.
- 3-Methyl-2-oxobutanoate + H2O + 5,10-Methylenetetrahydrofolate → 2-Dehydropantoate + 5,6,7,8-Tetrahydrofolate in the cytosol. 3-methyl-2-oxobutanoate hydroxymethyltransferase (EC 2.1.2.11), encoded by panB.
- 2-Dehydropantoate + H+ + NADPH → NADP+ + (R)-Pantoate in the cytosol. 2-dehydropantoate 2-reductase (EC 1.1.1.169), no gene assigned.
- H2O + NAD+ → AMP + 2 H+ + NMN in the cytosol. NAD diphosphatase (EC 3.6.1.9), encoded by DY242_RS08190 or ligA.
- ATP + H+ + NMN → NAD+ + Diphosphate in the cytosol. Nicotinamide-nucleotide adenylyltransferase (EC 2.7.7.18), encoded by DY242_RS10850 or nadD.
- ATP + NAD+ → ADP + H+ + NADP+ in the cytosol. NAD kinase (EC 2.7.1.23), encoded by DY242_RS03115.
- ATP + Deamino-NAD+ + Ammonium → AMP + H+ + NAD+ + Diphosphate in the cytosol. NAD synthase (nh3) (EC 6.3.1.5), encoded by nadE or WP_074698864.1.
- H2O + Nicotinamide → Nicotinate + Ammonium in the cytosol. Nicotinamidase (EC 3.5.1.19), encoded by pncA.
- ATP + N Ribosylnicotinamide C11H15N2O5 → ADP + H+ + NMN in the cytosol. Ribosylnicotinamide kinase (EC 2.7.1.22), encoded by DY242_RS10850.
- 2-Succinyl-6-hydroxy-2,4-cyclohexadiene-1-carboxylate → H2O + O-Succinylbenzoate in the cytosol. O-succinylbenzoate-CoA synthase (EC 4.2.1.113), encoded by menC.
- ATP + CoA + O-Succinylbenzoate → AMP + Diphosphate + O-Succinylbenzoyl-CoA in the cytosol. O-succinylbenzoate-CoA ligase (EC 6.2.1.26), encoded by DY242_RS09890.
- O-Succinylbenzoyl-CoA → CoA + 1,4-Dihydroxy-2-naphthoate in the cytosol. Naphthoate synthase (EC 4.1.3.36), encoded by WP_016419363.1.
- ATP + Thiamin → ADP + H+ + Thiamin monophosphate in the cytosol. Thiamine kinase (EC 2.7.1.89), no gene assigned.
- ATP + Thiamin monophosphate → ADP + Thiamine diphosphate in the cytosol. Thiamine-phosphate kinase (EC 2.7.4.16), encoded by thiL.

Subsystem: Cofactor and Prosthetic Group Biosynthesis